Histidine metabolism in Escherichia coli B7A
Subsystem of AGORA2 Escherichia coli B7A, a genome-scale metabolic model of Escherichia coli B7A, version 2.01. It holds 16 reactions and 20 genes.

1. ATP phosphoribosyltransferase (ATPPRT), EC 2.4.2.17
   ATP + 5-Phospho-alpha-D-ribose 1-diphosphate -> Diphosphate + 1-(5-Phosphoribosyl)-ATP  (cytosol)
   Genes: WP_094193349.1 or L960_RS06575
   MetaNetX MNXR68424

2. phosphoribosyl-ATP pyrophosphatase (PRATPP), EC 3.6.1.31
   H2O + 1-(5-Phosphoribosyl)-ATP -> H+ + Diphosphate + 1-(5-Phosphoribosyl)-AMP  (cytosol)
   Genes: L960_RS06610 and L960_RS06610
   MetaNetX MNXR4426

3. phosphoribosyl-AMP cyclohydrolase (PRAMPC), EC 3.5.4.19
   H2O + 1-(5-Phosphoribosyl)-AMP -> 1-(5-Phosphoribosyl)-5-[(5-phosphoribosylamino)methylideneamino]imidazole-4-carboxamide  (cytosol)
   Genes: L960_RS06610 and L960_RS06610
   MetaNetX MNXR4424

4. 1-(5-phosphoribosyl)-5-[(5-phosphoribosylamino)methylideneamino)imidazole-4-carboxamide isomerase (PRMICI), EC 5.3.1.16
   1-(5-Phosphoribosyl)-5-[(5-phosphoribosylamino)methylideneamino]imidazole-4-carboxamide <-> 5-[(5-phospho-1-deoxyribulos-1-ylamino)methylideneamino]-1-(5-phosphoribosyl)imidazole-4-carboxamide  (cytosol)
   Genes: L960_RS06600
   MetaNetX MNXR4439

5. Imidazole-glycerol-3-phosphate synthase (IG3PS), EC 2.4.2.-
   L-glutamine + 5-[(5-phospho-1-deoxyribulos-1-ylamino)methylideneamino]-1-(5-phosphoribosyl)imidazole-4-carboxamide -> 5-Amino-1-(5-Phospho-D-ribosyl)imidazole-4-carboxamide + D-erythro-1-(Imidazol-4-yl)glycerol 3-phosphate + L-glutamate + H+  (cytosol)
   Genes: L960_RS06595 and (WP_000880156.1 or L960_RS06605)
   MetaNetX MNXR31741

6. imidazoleglycerol-phosphate dehydratase (IGPDH), EC 4.2.1.19
   D-erythro-1-(Imidazol-4-yl)glycerol 3-phosphate -> H2O + 3-(Imidazol-4-yl)-2-oxopropyl phosphate  (cytosol)
   Genes: L960_RS06590
   MetaNetX MNXR3090

7. Histidinol-phosphate aminotransferase (EC 2.6.1.9) (HSTPTr)
   2-Oxoglutarate + L-Histidinol phosphate <-> L-glutamate + 3-(Imidazol-4-yl)-2-oxopropyl phosphate  (cytosol)
   Genes: (WP_001297360.1 or L960_RS06585) and unknown gene
   MetaNetX MNXR31722

8. formimidoylglutamase (FGLU), EC 3.5.3.8
   N-Formimidoyl-L-glutamate + H2O + H+ -> Formamide + L-glutamate  (cytosol)
   Genes: L960_RS14040
   MetaNetX MNXR33152

9. histidinol-phosphatase (HISTP), EC 3.1.3.15
   H2O + L-Histidinol phosphate -> L-Histidinol + phosphate  (cytosol)
   Genes: L960_RS06590
   MetaNetX MNXR2969

10. histidinol dehydrogenase (HISTD), EC 1.1.1.23
   H2O + L-Histidinol + 2 NAD+ -> 3 H+ + L-histidine + 2 NADH  (cytosol)
   Genes: WP_001297355.1 or L960_RS06580
   MetaNetX MNXR2968

11. Histidine Decarboxylase (HISDC), EC 4.1.1.22, 4.1.1.28
   H+ + L-histidine -> CO2 + Histamine  (cytosol)
   Genes: L960_RS14305 or WP_001005579.1
   Rhea 20843; KEGG R01167; MetaNetX MNXR100581

12. L-histidinol:NAD+ oxidoreductase (HISTDOX)
   L-Histidinol + NAD+ <-> H+ + L-Histidinal + NADH  (cytosol)
   Genes: (WP_001297355.1 or L960_RS06580) or (WP_001297355.1 or L960_RS06580)
   MetaNetX MNXR58251

13. L-histidinal:NAD+ oxidoreductase (HISTLOX)
   H2O + L-Histidinal + NAD+ -> 2 H+ + L-histidine + NADH  (cytosol)
   Genes: (WP_001297355.1 or L960_RS06580) or (L960_RS06580 or WP_001297355.1)
   MetaNetX MNXR59227

14. Imidazole Acetaldeyde Dehydrogenase (IMACTD), EC 1.2.1.3
   H2O + imidazole-4-acetaldehyde + NAD+ -> 2 H+ + imidazol-4-ylacetate + NADH  (cytosol)
   Genes: WP_000115948.1 or WP_000183978.1 or WP_000153502.1
   Rhea 31062; KEGG R04065; MetaNetX MNXR95745

15. iad[c] amidohydrolase (INHINDH), EC 3.5.1.4
   H2O + Indole-3-acetamide -> indole-3-acetate + Ammonium  (cytosol)
   Genes: L960_RS10570
   MetaNetX MNXR81679

16. N-Formyl-L-aspartate amidohydrolase (NFASPAH)
   H2O + N-Formyl-L-aspartate <-> L-aspartate + Formate  (cytosol)
   Genes: L960_RS05335